Two-component system - Buchnera aphidicola USDA (Myzus persicae)
KEGG pathway bapu02020
Organism: Buchnera aphidicola USDA (Myzus persicae) (Prokaryotes > Bacteria > Enterobacteria > Buchnera)
Genes are placed on KEGG's reference pathway by orthology. The organism may not use every step.
Class: Environmental Information Processing > Signal transduction

[Genes]
dnaa (BUMPUSDA_CDS00573): chromosomal replication initiator protein [K02313]
csra (BUMPUSDA_CDS00193): carbon storage regulator [K03563]
htra (BUMPUSDA_CDS00366): Htra [K04771; EC 3.4.21.107]
ompf (BUMPUSDA_CDS00237): outer membrane pore protein F [K09476]
